One subsystem of AGORA2 Enterococcus faecalis 182970, a genome-scale metabolic model of Enterococcus faecalis 182970, version 2.01: 67 reactions and 34 genes.

reaction | equation | compartment | EC | gene rule | PMID
2,3-Cyclic UMP 3-nucleotidohydrolase | 2,3-cyclic UMP(1-) + H2O → 3-UMP(2-) + H+ | cytosol | 3.1.4.16 | Q9I_RS15925 or Q9I_RS16660 | -
2,3-Cyclic CMP 3-nucleotidohydrolase | 2,3-Cyclic CMP + H2O → 3-cmp + H+ | cytosol | 3.1.4.16 | Q9I_RS16660 or Q9I_RS15925 | -
2,3-Cyclic AMP 3-nucleotidohydrolase | 2,3-Cyclic AMP + H2O → 3-AMP(2-) + H+ | cytosol | 3.1.4.16 | Q9I_RS15925 or Q9I_RS16660 | -
2,3-Cyclic GMP 3-nucleotidohydrolase | 2,3-Cyclic GMP + H2O → 3-GMP + H+ | cytosol | 3.1.4.16 | Q9I_RS16660 or Q9I_RS15925 | -
Adenylate Kinase | AMP + ATP ⇌ 2 ADP | cytosol | 2.7.4.3 | 1151194.3.2723_17.peg | -
adenylate kinase (Inorganic triphosphate) | AMP + triphosphate(5-) ⇌ ADP + Diphosphate | cytosol | 2.7.4.3 | Q9I_RS17210 | -
Adentylate Kinase (GTP) | AMP + GTP ⇌ ADP + GDP | cytosol | 2.7.4.10, 2.7.4.4 | 1151194.3.2723_17.peg | -
Adenylate Cyclase | ATP → 3,5-cyclic AMP(1-) + Diphosphate | cytosol | 4.6.1.1 | Q9I_RS10295 or Q9I_RS10295 | -
ADPribose Diphosphatase | ADPribose + H2O → AMP + 2 H+ + alpha-D-Ribose 5-phosphate | cytosol | 3.6.1.13 | Q9I_RS10410 | -
3, 5-Bisphosphate Nucleotidase | H2O + adenosine 3,5-bismonophosphate(4-) → AMP + phosphate | cytosol | 3.1.3.7, 3.1.3.97 | - | -
ATPcytidine 5-Phosphotransferase | ATP + Cytidine → ADP + CMP + H+ | cytosol | 2.7.1.213, 2.7.1.48 | Q9I_RS12455 | -
cytidine kinase (GTP) | Cytidine + GTP → CMP + GDP + H+ | cytosol | 2.7.1.213, 2.7.1.48 | Q9I_RS12455 | -
Cytidylate Kinase (CMP) | ATP + CMP ⇌ ADP + CDP | cytosol | 2.7.4.14, 2.7.4.25 | Q9I_RS05230 | -
adenylate kinase (CTP) | AMP + CTP ⇌ ADP + CDP | cytosol | - | 1151194.3.2723_17.peg | -
Nucleoside-Diphosphate Kinase (ATP:CDP) | ATP + CDP ⇌ ADP + CTP | cytosol | 2.7.4.6 | Q9I_RS11160 | -
ribonucleoside-triphosphate reductase (CTP) | CTP + Reduced thioredoxin → dCTP + H2O + Oxidized thioredoxin | cytosol | 1.17.4.2 | Q9I_RS10670 | -
adenylate kinase (dCTP) | AMP + dCTP ⇌ ADP + dCDP | cytosol | - | 1151194.3.2723_17.peg | -
Cytidylate Kinase (dCMP) | ATP + dCMP ⇌ ADP + dCDP | cytosol | 2.7.4.13, 2.7.4.14, 2.7.4.25 | Q9I_RS05230 | -
Nucleoside-Diphosphate Kinase (ATP:dCDP) | ATP + dCDP ⇌ ADP + dCTP | cytosol | 2.7.4.6 | Q9I_RS11160 | -
Ribonucleoside-Diphosphate Reductase (CDP) | CDP + Reduced thioredoxin → dCDP + H2O + Oxidized thioredoxin | cytosol | 1.17.4.1 | Q9I_RS13400 and Q9I_RS13395 and (Q9I_RS05520 or Q9I_RS13390) | -
Deoxyuridine Kinase (ATP:Deoxyuridine) | ATP + Deoxyuridine → ADP + dUMP + H+ | cytosol | 2.7.1.145, 2.7.1.21 | Q9I_RS09760 | -
Thymidylate Synthase | dUMP + 5,10-Methylenetetrahydrofolate → 7,8-Dihydrofolate + dTMP | cytosol | 2.1.1.45 | 1151194.3.337_20.peg | -
DTMP Kinase | ATP + dTMP → ADP + dTDP | cytosol | 2.7.4.12, 2.7.4.13, 2.7.4.9 | Q9I_RS10720 | -
adenylate kinase (dTTP) | AMP + dTTP ⇌ ADP + dTDP | cytosol | - | 1151194.3.2723_17.peg | -
Nucleoside-Diphosphate Kinase (ATP:dTDP) | ATP + dTDP ⇌ ADP + dTTP | cytosol | 2.7.4.6 | Q9I_RS11160 | -
Deoxyuridine Phosphorylase | Deoxyuridine + phosphate ⇌ 2-Deoxy-D-ribose 1-phosphate + uracil | cytosol | 2.4.2.1, 2.4.2.2, 2.4.2.3, 2.4.2.4 | (Q9I_RS17025 or Q9I_RS17020) or Q9I_RS16965 | -
Nucleoside-Diphosphate Kinase (ATP:GDP) | ATP + GDP ⇌ ADP + GTP | cytosol | 2.7.4.6 | Q9I_RS11160 | -
Nucleoside-Diphosphate Kinase (ATP:UDP) | ATP + UDP ⇌ ADP + UTP | cytosol | 2.7.4.6 | 1151194.3.1539_16.peg | -
CTP Synthase (NH3) | ATP + Ammonium + UTP → ADP + CTP + 2 H+ + phosphate | cytosol | 6.3.4.2 | Q9I_RS06850 | -
UTPcytidine 5-phosphotransferase | Cytidine + UTP → CMP + H+ + UDP | cytosol | 2.7.1.48 | Q9I_RS12455 | -
ribonucleoside-triphosphate reductase (UTP) | Reduced thioredoxin + UTP → dUTP + H2O + Oxidized thioredoxin | cytosol | 1.17.4.2 | Q9I_RS10670 | -
adenylate kinase (dUTP) | AMP + dUTP ⇌ ADP + dUDP | cytosol | - | 1151194.3.2723_17.peg | -
Nucleoside-Diphosphate Kinase (ATP:dUDP) | ATP + dUDP ⇌ ADP + dUTP | cytosol | 2.7.4.6 | Q9I_RS11160 | -
Uridine triphosphate:AMP phosphotransferase | AMP + UTP ⇌ ADP + UDP | cytosol | 2.7.4.10 | 1151194.3.2723_17.peg | -
5-Nucleotidase (AMP) | AMP + H2O → Adenosine + phosphate | cytosol | 3.1.3.5 | Q9I_RS16660 | -
Purine-Nucleoside Phosphorylase (Adenosine) | Adenosine + phosphate ⇌ Adenine + alpha-D-Ribose 1-phosphate | cytosol | 2.4.2.1 | Q9I_RS17020 or Q9I_RS17025 | -
adenine deaminase | Adenine + H2O + H+ → Hypoxanthine + Ammonium | cytosol | 3.5.4.2 | Q9I_RS06485 | -
hypoxanthine dehydrogenase | H2O + Hypoxanthine + NAD+ → H+ + NADH + Xanthine | cytosol | 1.17.1.4 | Q9I_RS09830 or Q9I_RS09830 | -
Purine-Nucleoside Phosphorylase (Xanthosine) | phosphate + xanthosine ⇌ alpha-D-Ribose 1-phosphate + Xanthine | cytosol | 2.4.2.-, 2.4.2.1 | Q9I_RS17025 or Q9I_RS17020 | -
Ribonucleoside-Diphosphate Reductase (ADP) | ADP + Reduced thioredoxin → dADP + H2O + Oxidized thioredoxin | cytosol | 1.17.4.1 | Q9I_RS13395 and (Q9I_RS13390 or Q9I_RS05520) and Q9I_RS13400 | -
adenylate kinase (dATP) | AMP + dATP ⇌ ADP + dADP | cytosol | - | 1151194.3.2723_17.peg | -
guanylate kinase (GMPdATP) | dATP + GMP ⇌ dADP + GDP | cytosol | 2.7.4.8 | Q9I_RS14905 or Q9I_RS09950 | -
Nucleoside-Diphosphate Kinase (ATP:dADP) | ATP + dADP ⇌ ADP + dATP | cytosol | 2.7.4.6 | Q9I_RS11160 | -
ATP:AMP Phosphotransferase Ec:2.7.4.11 | ATP + dAMP(2-) ⇌ ADP + dADP | cytosol | 2.7.4.11 | Q9I_RS17210 | -
Ribonucleoside-Diphosphate Reductase (GDP) | GDP + Reduced thioredoxin → dGDP + H2O + Oxidized thioredoxin | cytosol | 1.17.4.1 | (Q9I_RS13390 or Q9I_RS05520) and Q9I_RS13395 and Q9I_RS13400 | -
adenylate kinase (dGTP) | AMP + dGTP ⇌ ADP + dGDP | cytosol | - | 1151194.3.2723_17.peg | -
Deoxyguanylate Kinase (dGMP:ATP) | ATP + dGMP ⇌ ADP + dGDP | cytosol | 2.7.4.12, 2.7.4.13, 2.7.4.8 | Q9I_RS14905 or Q9I_RS09950 | -
Nucleoside-Diphosphate Kinase (ATP:dGDP) | ATP + dGDP ⇌ ADP + dGTP | cytosol | 2.7.4.6 | Q9I_RS11160 | -
Ribonucleoside-Diphosphate Reductase (UDP) | Reduced thioredoxin + UDP → dUDP + H2O + Oxidized thioredoxin | cytosol | 1.17.4.1 | Q9I_RS13400 and Q9I_RS13395 and (Q9I_RS05520 or Q9I_RS13390) | -
ribonucleoside-triphosphate reductase (ATP) | ATP + Reduced thioredoxin → dATP + H2O + Oxidized thioredoxin | cytosol | 1.17.4.2 | Q9I_RS10670 | -
ribonucleoside-triphosphate reductase (GTP) | GTP + Reduced thioredoxin → dGTP + H2O + Oxidized thioredoxin | cytosol | 1.17.4.2 | Q9I_RS10670 | -
Thymidine Kinase (ATP:Thymidine) | ATP + Thymidine → ADP + dTMP + H+ | cytosol | 2.7.1.145, 2.7.1.21 | Q9I_RS09760 | -
uridylate kinase (UMP) | ATP + UMP → ADP + UDP | cytosol | 2.7.4.22 | 1151194.3.1147_15.peg | -
Adenylosuccinate Synthase | L-aspartate + GTP + IMP → N6-(1,2-Dicarboxyethyl)-AMP + GDP + 2 H+ + phosphate | cytosol | 6.3.4.4 | 1151194.3.2571.peg | -
ITPcytidine 5-phosphotransferase | Cytidine + ITP(3-) → CMP + H+ + IDP(3-) | cytosol | 2.7.4.14 | Q9I_RS05230 | -
Nucleoside-Diphosphate Kinase (ATP:IDP) | ATP + IDP(3-) ⇌ ADP + ITP(3-) | cytosol | 2.7.4.6 | Q9I_RS11160 | -
Deoxyadenosine Deaminase | 2-deoxyadenosine + H2O + H+ → Deoxyinosine + Ammonium | cytosol | 3.5.4.4 | Q9I_RS16955 | -
Deoxyadenosine Kinase | ATP + 2-deoxyadenosine → ADP + dAMP(2-) + H+ | cytosol | 2.7.1.145, 2.7.1.74, 2.7.1.76 | Q9I_RS12820 and Q9I_RS12820 | -
5-Nucleotidase (dAMP) | dAMP(2-) + H2O → 2-deoxyadenosine + phosphate | cytosol | 3.1.3.5, 3.1.3.89 | Q9I_RS16660 | -
Guanylate Kinase (GMP:ATP) | ATP + GMP ⇌ ADP + GDP | cytosol | 2.7.4.8 | Q9I_RS09950 or Q9I_RS14905 | -
GMP Reductase | GMP + 2 H+ + NADPH → IMP + NADP+ + Ammonium | cytosol | 1.7.1.7 | 1151194.3.1176.peg | -
IMP Dehydrogenase | H2O + IMP + NAD+ → H+ + NADH + Xanthosine 5-phosphate | cytosol | 1.1.1.205 | 1151194.3.2668_19.peg or 1151194.3.919_19.peg | -
GMP Synthase | ATP + L-glutamine + H2O + Xanthosine 5-phosphate → AMP + L-glutamate + GMP + 2 H+ + Diphosphate | cytosol | 6.3.5.2 | 1151194.3.2487_17.peg | -
5-Nucleotidase (GMP) | GMP + H2O → Guanosine + phosphate | cytosol | 3.1.3.5 | Q9I_RS16660 | -
5-Nucleotidase (XMP) | H2O + Xanthosine 5-phosphate → phosphate + xanthosine | cytosol | 3.1.3.5 | Q9I_RS16660 | -
5-Nucleotidase (dGMP) | dGMP + H2O → Deoxyguanosine + phosphate | cytosol | 3.1.3.5, 3.1.3.89 | Q9I_RS16660 | -
ATP:Deoxyguanosine 5-Phosphotransferase | ATP + Deoxyguanosine → ADP + dGMP + H+ | cytosol | 2.7.1.113 | Q9I_RS12820 and Q9I_RS12820 | -

Subsystem: Nucleotide interconversion